# beta-Lactam resistance - Streptococcus pneumoniae P1031 (serotype 1)
KEGG pathway spp01501
Organism: Streptococcus pneumoniae P1031 (serotype 1) (Prokaryotes > Bacteria > Bacilli > Streptococcus)
The steps and any description are KEGG's general ones. This genome's genes are matched to them by orthology.
Class: Human Diseases > Drug resistance: antimicrobial

Interactions and regulation (reference wiring, genes placed by orthology):
SPP_0010 [ampC] inhibits beta-Lactam antibiotics.
beta-Lactam antibiotics inhibits SPP_0407 [mrcA], SPP_2154 [pbp1b], SPP_2048 [pbp2A], SPP_1691 [pbp2B] and SPP_0370 [pbp2X].
beta-Lactam antibiotics indirectly activates SPP_0405 [oppA] group (SPP_0405 [oppA], SPP_1550 [oppA], SPP_1896 [oppA], SPP_1895 [oppB], SPP_1894 [oppC], SPP_1893 [oppD], SPP_1892 [oppF]).

Genes:
SPP_0010: beta-lactamase class A [K01467; EC 3.5.2.6]
SPP_0405: oligopeptide binding protein [K15580]
SPP_1550: oligopeptide binding lipoprotein [K15580]
SPP_1896: AmiA protein [K15580]
SPP_1895: oligopeptide transport system permease protein AmiC [K15581]
SPP_1894: oligopeptide transport system permease protein AmiD [K15582]
SPP_1893: oligopeptide transport ATP-binding protein OppD [K15583]
SPP_1892: oligopeptide transport ATP-binding protein AmiF [K10823]
SPP_0407: penicillin-binding protein 1A [K05366; EC 2.4.99.28, 3.4.16.4]
SPP_2154: penicillin-binding protein 1B [K03693]
SPP_2048: penicillin-binding protein 2A [K12555; EC 2.4.99.28, 3.4.16.4]
SPP_1691: penicillin-binding protein 2B [K00687]
SPP_0370: penicillin-binding protein 2X [K12556]
